Transport, periplasmatic in Escherichia coli KTE65 (part 5 of 6)
Subsystem of AGORA2 Escherichia coli KTE65, a genome-scale metabolic model of Escherichia coli KTE65, version 2.01. It holds 1135 reactions.

reaction | equation | compartment | EC | gene rule | PMID
Menaquinone 7 secretion, periplasmatic | Menaquinone 7 [cytosol] → Menaquinone 7 [periplasm] | several | - | - | -
Menaquinone 7 diffusion extracellular to periplasm | Menaquinone 7 [extracellular space] ⇌ Menaquinone 7 [periplasm] | several | - | - | -
Morphine 3-Glucuronide diffusion extracellular to periplasm | Morphine 3-Glucuronide [extracellular space] ⇌ Morphine 3-Glucuronide [periplasm] | several | - | - | -
Glucuronate transport in via proton symport Morphine 3-Glucuronide, periplasmatic | proton [periplasm] + Morphine 3-Glucuronide [periplasm] → proton [cytosol] + Morphine 3-Glucuronide [cytosol] | several | - | - | -
Morphine 6-Glucuronide diffusion extracellular to periplasm | Morphine 6-Glucuronide [extracellular space] ⇌ Morphine 6-Glucuronide [periplasm] | several | - | - | -
Glucuronate transport in via proton symport Morphine 6-Glucuronide, periplasmatic | proton [periplasm] + Morphine 6-Glucuronide [periplasm] → proton [cytosol] + Morphine 6-Glucuronide [cytosol] | several | - | - | -
beta-glucuronidase reaction product export Morphine, periplasmatic | Morphine [cytosol] → Morphine [periplasm] | several | - | - | -
Morphine diffusion extracellular to periplasm | Morphine [extracellular space] ⇌ Morphine [periplasm] | several | - | - | -
methanesulfonate diffusion extracellular to periplasm | methanesulfonate [extracellular space] ⇌ methanesulfonate [periplasm] | several | - | - | -
methanesulfonate transport via ABC system (periplasm), periplasmatic | ATP [cytosol] + Water [cytosol] + methanesulfonate [periplasm] → ADP [cytosol] + proton [cytosol] + methanesulfonate [cytosol] + hydrogenphosphate [cytosol] | several | - | - | -
Transport of Thf, Extracellular , periplasmatic | 5-Methyltetrahydrofolate [cytosol] → 5-Methyltetrahydrofolate [periplasm] | several | - | - | -
Metronidazole Beta-D-Glucuronide diffusion extracellular to periplasm | Metronidazole Beta-D-Glucuronide [extracellular space] ⇌ Metronidazole Beta-D-Glucuronide [periplasm] | several | - | - | -
Glucuronate transport in via proton symport Metronidazole Beta-D-Glucuronide, periplasmatic | proton [periplasm] + Metronidazole Beta-D-Glucuronide [periplasm] → proton [cytosol] + Metronidazole Beta-D-Glucuronide [cytosol] | several | - | - | -
beta-glucuronidase reaction product export Metronidazole, periplasmatic | Metronidazole [cytosol] → Metronidazole [periplasm] | several | - | - | -
Metronidazole diffusion extracellular to periplasm | Metronidazole [extracellular space] ⇌ Metronidazole [periplasm] | several | - | - | -
Sodium diffusion extracellular to periplasm | Sodium [extracellular space] ⇌ Sodium [periplasm] | several | - | - | -
Nicotinic acid transport by proton symport reversible, periplasmatic | proton [cytosol] + Nicotinate [cytosol] ⇌ proton [periplasm] + Nicotinate [periplasm] | several | - | - | -
Nicotinate diffusion extracellular to periplasm | Nicotinate [extracellular space] ⇌ Nicotinate [periplasm] | several | - | - | -
Sodium Proton Antiporter (H:Na Is 1:1), periplasmatic | proton [periplasm] + Sodium [cytosol] ⇌ proton [cytosol] + Sodium [periplasm] | several | - | - | -
Nicotinamide transport by proton symport reversible, periplasmatic | proton [cytosol] + Nicotinamide [cytosol] ⇌ proton [periplasm] + Nicotinamide [periplasm] | several | - | - | -
Nicotinamide diffusion extracellular to periplasm | Nicotinamide [extracellular space] ⇌ Nicotinamide [periplasm] | several | - | - | -
Transport of Ammonium ion, periplasmatic | Ammonium [periplasm] ⇌ Ammonium [cytosol] | several | - | - | -
Ammonium diffusion extracellular to periplasm | Ammonium [extracellular space] ⇌ Ammonium [periplasm] | several | - | - | -
NMN diffusion extracellular to periplasm | NMN [extracellular space] ⇌ NMN [periplasm] | several | - | - | -
NMN permease, periplasmatic | NMN [periplasm] → NMN [cytosol] | several | - | - | -
Nitrite diffusion extracellular to periplasm | Nitrite [extracellular space] ⇌ Nitrite [periplasm] | several | - | - | -
nitrite transport in via proton symport, irreversible, periplasmatic | proton [periplasm] + Nitrite [periplasm] → proton [cytosol] + Nitrite [cytosol] | several | - | - | -
nitrate transport in via nitrite antiport, periplasmatic | Nitrite [cytosol] + Nitrate [periplasm] → Nitrite [periplasm] + Nitrate [cytosol] | several | - | - | -
Nitrate diffusion extracellular to periplasm | Nitrate [extracellular space] ⇌ Nitrate [periplasm] | several | - | - | -
nitrate transport via ABC system, periplasmatic | ATP [cytosol] + Water [cytosol] + Nitrate [periplasm] → ADP [cytosol] + proton [cytosol] + Nitrate [cytosol] + hydrogenphosphate [cytosol] | several | 3.6.3.26 | - | -
nitrate transport in via proton symport, periplasmatic | proton [periplasm] + Nitrate [periplasm] → proton [cytosol] + Nitrate [cytosol] | several | - | - | -
Nisoldipine (M5) Glucuronide diffusion extracellular to periplasm | Nisoldipine (M5) Glucuronide [extracellular space] ⇌ Nisoldipine (M5) Glucuronide [periplasm] | several | - | - | -
Glucuronate transport in via proton symport Nisoldipine (M5) Glucuronide, periplasmatic | proton [periplasm] + Nisoldipine (M5) Glucuronide [periplasm] → proton [cytosol] + Nisoldipine (M5) Glucuronide [cytosol] | several | - | - | -
beta-glucuronidase reaction product export Nisoldipine (M5), periplasmatic | Nisoldipine (M5) [cytosol] → Nisoldipine (M5) [periplasm] | several | - | - | -
Nisoldipine (M5) diffusion extracellular to periplasm | Nisoldipine (M5) [extracellular space] ⇌ Nisoldipine (M5) [periplasm] | several | - | - | -
Norverapamil Glucuronide diffusion extracellular to periplasm | Norverapamil Glucuronide [extracellular space] ⇌ Norverapamil Glucuronide [periplasm] | several | - | - | -
Glucuronate transport in via proton symport Norverapamil Glucuronide, periplasmatic | proton [periplasm] + Norverapamil Glucuronide [periplasm] → proton [cytosol] + Norverapamil Glucuronide [cytosol] | several | - | - | -
Norverapamil diffusion extracellular to periplasm | Norverapamil [extracellular space] ⇌ Norverapamil [periplasm] | several | - | - | -
N-Hydroxylated Phenacetin Glucuronide diffusion extracellular to periplasm | N-Hydroxylated Phenacetin Glucuronide [extracellular space] ⇌ N-Hydroxylated Phenacetin Glucuronide [periplasm] | several | - | - | -
Glucuronate transport in via proton symport N-Hydroxylated Phenacetin Glucuronide, periplasmatic | N-Hydroxylated Phenacetin Glucuronide [periplasm] + proton [periplasm] → N-Hydroxylated Phenacetin Glucuronide [cytosol] + proton [cytosol] | several | - | - | -
beta-glucuronidase reaction product export N-Hydroxylated Phenacetin, periplasmatic | N-Hydroxylated Phenacetin [cytosol] → N-Hydroxylated Phenacetin [periplasm] | several | - | - | -
N-Hydroxylated Phenacetin diffusion extracellular to periplasm | N-Hydroxylated Phenacetin [extracellular space] ⇌ N-Hydroxylated Phenacetin [periplasm] | several | - | - | -
O2 transport in via diffusion, periplasmatic | O2 [periplasm] → O2 [cytosol] | several | - | - | -
O2 diffusion extracellular to periplasm | O2 [extracellular space] ⇌ O2 [periplasm] | several | - | - | -
octadecanoate (n-C18:0) diffusion extracellular to periplasm | octadecanoate (n-C18:0) [extracellular space] ⇌ octadecanoate (n-C18:0) [periplasm] | several | - | - | -
Octadecanoate transport via proton symport, periplasmatic | proton [periplasm] + octadecanoate (n-C18:0) [periplasm] → proton [cytosol] + octadecanoate (n-C18:0) [cytosol] | several | - | - | -
O-Desmethylepigalantamine Glucuronide diffusion extracellular to periplasm | O-Desmethylepigalantamine Glucuronide [extracellular space] ⇌ O-Desmethylepigalantamine Glucuronide [periplasm] | several | - | - | -
Glucuronate transport in via proton symport O-Desmethylepigalantamine Glucuronide, periplasmatic | proton [periplasm] + O-Desmethylepigalantamine Glucuronide [periplasm] → proton [cytosol] + O-Desmethylepigalantamine Glucuronide [cytosol] | several | - | - | -
beta-glucuronidase reaction product export O-Desmethylepigalantamine, periplasmatic | O-Desmethylepigalantamine [cytosol] → O-Desmethylepigalantamine [periplasm] | several | - | - | -
O-Desmethylepigalantamine diffusion extracellular to periplasm | O-Desmethylepigalantamine [extracellular space] ⇌ O-Desmethylepigalantamine [periplasm] | several | - | - | -
O-Desmethylgalantamine Glucuronide diffusion extracellular to periplasm | O-Desmethylgalantamine Glucuronide [extracellular space] ⇌ O-Desmethylgalantamine Glucuronide [periplasm] | several | - | - | -
Glucuronate transport in via proton symport O-Desmethylgalantamine Glucuronide, periplasmatic | proton [periplasm] + O-Desmethylgalantamine Glucuronide [periplasm] → proton [cytosol] + O-Desmethylgalantamine Glucuronide [cytosol] | several | - | - | -
beta-glucuronidase reaction product export O-Desmethylgalantamine, periplasmatic | O-Desmethylgalantamine [cytosol] → O-Desmethylgalantamine [periplasm] | several | - | - | -
O-Desmethylgalantamine diffusion extracellular to periplasm | O-Desmethylgalantamine [extracellular space] ⇌ O-Desmethylgalantamine [periplasm] | several | - | - | -
Etravarine Monohydroxylated Glucuronide (M7) diffusion extracellular to periplasm | Etravarine Monohydroxylated Glucuronide (M7) [extracellular space] ⇌ Etravarine Monohydroxylated Glucuronide (M7) [periplasm] | several | - | - | -
Glucuronate transport in via proton symport Etravarine Monohydroxylated Glucuronide (M7), periplasmatic | proton [periplasm] + Etravarine Monohydroxylated Glucuronide (M7) [periplasm] → proton [cytosol] + Etravarine Monohydroxylated Glucuronide (M7) [cytosol] | several | - | - | -
beta-glucuronidase reaction product export Etravarine Monohydroxylated (M1  M2  M3), periplasmatic | Etravarine Monohydroxylated (M1, M2, M3) [cytosol] → Etravarine Monohydroxylated (M1, M2, M3) [periplasm] | several | - | - | -
Etravarine Monohydroxylated (M1, M2, M3) diffusion extracellular to periplasm | Etravarine Monohydroxylated (M1, M2, M3) [extracellular space] ⇌ Etravarine Monohydroxylated (M1, M2, M3) [periplasm] | several | - | - | -
Phenobarbital O-Glucuronide diffusion extracellular to periplasm | Phenobarbital O-Glucuronide [extracellular space] ⇌ Phenobarbital O-Glucuronide [periplasm] | several | - | - | -
Glucuronate transport in via proton symport Phenobarbital O-Glucuronide, periplasmatic | proton [periplasm] + Phenobarbital O-Glucuronide [periplasm] → proton [cytosol] + Phenobarbital O-Glucuronide [cytosol] | several | - | - | -
beta-glucuronidase reaction product export P-Hydroxyphenobarbital, periplasmatic | P-Hydroxyphenobarbital [cytosol] → P-Hydroxyphenobarbital [periplasm] | several | - | - | -
P-Hydroxyphenobarbital diffusion extracellular to periplasm | P-Hydroxyphenobarbital [extracellular space] ⇌ P-Hydroxyphenobarbital [periplasm] | several | - | - | -
Oxalate secretion by diffusion, periplasmatic | oxalate(2-) [cytosol] → oxalate(2-) [periplasm] | several | - | - | -
oxalate(2-) diffusion extracellular to periplasm | oxalate(2-) [extracellular space] ⇌ oxalate(2-) [periplasm] | several | - | - | -
phenylacetate diffusion extracellular to periplasm | phenylacetate [extracellular space] ⇌ phenylacetate [periplasm] | several | - | - | -
phenylacetate transport in via proton symporter, periplasmatic | proton [periplasm] + phenylacetate [periplasm] ⇌ proton [cytosol] + phenylacetate [cytosol] | several | - | - | -
Lead diffusion extracellular to periplasm | Lead [extracellular space] ⇌ Lead [periplasm] | several | - | - | -
Lead (Pb+2) ABC transporter, periplasmatic | ATP [cytosol] + Water [cytosol] + Lead [cytosol] → ADP [cytosol] + proton [cytosol] + Lead [periplasm] + hydrogenphosphate [cytosol] | several | - | - | -
p-Cresol diffusion extracellular to periplasm | p-Cresol [extracellular space] ⇌ p-Cresol [periplasm] | several | - | - | -
p-cresol transport via proton symport, periplasmatic | proton [periplasm] + p-Cresol [periplasm] ⇌ proton [cytosol] + p-Cresol [cytosol] | several | - | - | -
Protoheme diffusion extracellular to periplasm | Protoheme [extracellular space] ⇌ Protoheme [periplasm] | several | - | - | -
Heme transport via ABC system, periplasmatic | ATP [cytosol] + Water [cytosol] + Protoheme [periplasm] → ADP [cytosol] + proton [cytosol] + Protoheme [cytosol] + hydrogenphosphate [cytosol] | several | - | - | -
L-phenylalanine diffusion extracellular to periplasm | L-phenylalanine [extracellular space] ⇌ L-phenylalanine [periplasm] | several | - | - | -
L-phenylalanine transport via proton symport, periplasmatic | proton [periplasm] + L-phenylalanine [periplasm] → proton [cytosol] + L-phenylalanine [cytosol] | several | - | - | -
Transport of L-Phenylalanine  via Diffusion, periplasmatic | L-phenylalanine [periplasm] ⇌ L-phenylalanine [cytosol] | several | - | - | -
3-(3-Hydroxyphenyl)Propionate Glucuronide diffusion extracellular to periplasm | 3-(3-Hydroxyphenyl)Propionate Glucuronide [extracellular space] ⇌ 3-(3-Hydroxyphenyl)Propionate Glucuronide [periplasm] | several | - | - | -
Glucuronate transport in via proton symport 3-(3-Hydroxyphenyl)Propionate Glucuronide, periplasmatic | proton [periplasm] + 3-(3-Hydroxyphenyl)Propionate Glucuronide [periplasm] → proton [cytosol] + 3-(3-Hydroxyphenyl)Propionate Glucuronide [cytosol] | several | - | - | -
beta-glucuronidase reaction product export 3-(3-hydroxyphenyl)propionate, periplasmatic | p-hydroxyphenylpropionic acid [cytosol] → p-hydroxyphenylpropionic acid [periplasm] | several | - | - | -
p-hydroxyphenylpropionic acid diffusion extracellular to periplasm | p-hydroxyphenylpropionic acid [extracellular space] ⇌ p-hydroxyphenylpropionic acid [periplasm] | several | - | - | -
Phenacetin Glucuronide diffusion extracellular to periplasm | Phenacetin Glucuronide [extracellular space] ⇌ Phenacetin Glucuronide [periplasm] | several | - | - | -
Glucuronate transport in via proton symport Phenacetin Glucuronide, periplasmatic | proton [periplasm] + Phenacetin Glucuronide [periplasm] → proton [cytosol] + Phenacetin Glucuronide [cytosol] | several | - | - | -
Pimelate diffusion extracellular to periplasm | Pimelate [extracellular space] ⇌ Pimelate [periplasm] | several | - | - | -
pimelate transport via diffusion, reversible, periplasmatic | Pimelate [periplasm] ⇌ Pimelate [cytosol] | several | - | - | -
phosphate transport via ABC system, periplasmatic | ATP [cytosol] + Water [cytosol] + hydrogenphosphate [periplasm] → ADP [cytosol] + proton [cytosol] + 2 hydrogenphosphate [cytosol] | several | - | - | -
PIt6b irreversible, periplasmatic | proton [periplasm] + hydrogenphosphate [periplasm] → proton [cytosol] + hydrogenphosphate [cytosol] | several | - | - | -
PIt7ir, periplasmatic | 3 Sodium [periplasm] + hydrogenphosphate [periplasm] → 3 Sodium [cytosol] + hydrogenphosphate [cytosol] | several | - | - | -
hydrogenphosphate diffusion extracellular to periplasm | hydrogenphosphate [extracellular space] ⇌ hydrogenphosphate [periplasm] | several | - | - | -
(R)-Pantothenate diffusion extracellular to periplasm | (R)-Pantothenate [extracellular space] ⇌ (R)-Pantothenate [periplasm] | several | - | - | -
Pantothenate sodium symporter, periplasmatic | Sodium [periplasm] + (R)-Pantothenate [periplasm] → Sodium [cytosol] + (R)-Pantothenate [cytosol] | several | - | - | -
Propionate transport via proton symport reversible, periplasmatic | proton [cytosol] + Propionate [cytosol] ⇌ proton [periplasm] + Propionate [periplasm] | several | - | - | -
propionate diffusion extracellular to periplasm | Propionate [extracellular space] ⇌ Propionate [periplasm] | several | - | - | -
Diphosphate exporter, periplasmatic | Diphosphate [cytosol] → Diphosphate [periplasm] | several | - | - | -
Diphosphate diffusion extracellular to periplasm | Diphosphate [extracellular space] ⇌ Diphosphate [periplasm] | several | - | - | -
Phenylpropanoate diffusion extracellular to periplasm | Phenylpropanoate [extracellular space] ⇌ Phenylpropanoate [periplasm] | several | - | - | -
3-phenylpropionate transport via proton symport, reversible, periplasmatic | proton [periplasm] + Phenylpropanoate [periplasm] ⇌ proton [cytosol] + Phenylpropanoate [cytosol] | several | - | - | -
Probenecid Acyl Beta-D-Glucuronide diffusion extracellular to periplasm | Probenecid Acyl Beta-D-Glucuronide [extracellular space] ⇌ Probenecid Acyl Beta-D-Glucuronide [periplasm] | several | - | - | -
Glucuronate transport in via proton symport Probenecid Acyl Beta-D-Glucuronide, periplasmatic | proton [periplasm] + Probenecid Acyl Beta-D-Glucuronide [periplasm] → proton [cytosol] + Probenecid Acyl Beta-D-Glucuronide [cytosol] | several | - | - | -
beta-glucuronidase reaction product export Probenecid, periplasmatic | Probenecid [cytosol] → Probenecid [periplasm] | several | - | - | -
Probenecid diffusion extracellular to periplasm | Probenecid [extracellular space] ⇌ Probenecid [periplasm] | several | - | - | -
Prontosil Glucuronide diffusion extracellular to periplasm | Prontosil Glucuronide [extracellular space] ⇌ Prontosil Glucuronide [periplasm] | several | - | - | -
Glucuronate transport in via proton symport Prontosil Glucuronide, periplasmatic | proton [periplasm] + Prontosil Glucuronide [periplasm] → proton [cytosol] + Prontosil Glucuronide [cytosol] | several | - | - | -
beta-glucuronidase reaction product export Prontosil, periplasmatic | Prontosil [cytosol] → Prontosil [periplasm] | several | - | - | -
Prontosil diffusion extracellular to periplasm | Prontosil [extracellular space] ⇌ Prontosil [periplasm] | several | - | - | -
Propranolol Glucuronide diffusion extracellular to periplasm | Propranolol Glucuronide [extracellular space] ⇌ Propranolol Glucuronide [periplasm] | several | - | - | -
Glucuronate transport in via proton symport Propranolol Glucuronide, periplasmatic | proton [periplasm] + Propranolol Glucuronide [periplasm] → proton [cytosol] + Propranolol Glucuronide [cytosol] | several | - | - | -
beta-glucuronidase reaction product export Propranolol, periplasmatic | Propranolol [cytosol] → Propranolol [periplasm] | several | - | - | -
Propranolol diffusion extracellular to periplasm | Propranolol [extracellular space] ⇌ Propranolol [periplasm] | several | - | - | -
L-proline diffusion extracellular to periplasm | L-proline [extracellular space] ⇌ L-proline [periplasm] | several | - | - | -
Transport of Proline via Pat4, periplasmatic | L-proline [periplasm] ⇌ L-proline [cytosol] | several | - | - | -
L-proline transport via ABC system, periplasmatic | ATP [cytosol] + Water [cytosol] + L-proline [periplasm] → ADP [cytosol] + proton [cytosol] + hydrogenphosphate [cytosol] + L-proline [cytosol] | several | - | - | -
L proline transport in via proton symport, periplasmatic | proton [periplasm] + L-proline [periplasm] → proton [cytosol] + L-proline [cytosol] | several | - | - | -
Na+/Proline-L Symporter, periplasmatic | Sodium [periplasm] + L-proline [periplasm] → Sodium [cytosol] + L-proline [cytosol] | several | - | - | -
Paroxetine Mii Glucuronide diffusion extracellular to periplasm | Paroxetine Mii Glucuronide [extracellular space] ⇌ Paroxetine Mii Glucuronide [periplasm] | several | - | - | -
Glucuronate transport in via proton symport Paroxetine Mii Glucuronide, periplasmatic | proton [periplasm] + Paroxetine Mii Glucuronide [periplasm] → proton [cytosol] + Paroxetine Mii Glucuronide [cytosol] | several | - | - | -
beta-glucuronidase reaction product export Paroxetine Mii, periplasmatic | Paroxetine Mii [cytosol] → Paroxetine Mii [periplasm] | several | - | - | -
Paroxetine Mii diffusion extracellular to periplasm | Paroxetine Mii [extracellular space] ⇌ Paroxetine Mii [periplasm] | several | - | - | -
Paroxetine Mi Glucuronide diffusion extracellular to periplasm | Paroxetine Mi Glucuronide [extracellular space] ⇌ Paroxetine Mi Glucuronide [periplasm] | several | - | - | -
Glucuronate transport in via proton symport Paroxetine Mi Glucuronide, periplasmatic | proton [periplasm] + Paroxetine Mi Glucuronide [periplasm] → proton [cytosol] + Paroxetine Mi Glucuronide [cytosol] | several | - | - | -
beta-glucuronidase reaction product export Paroxetine Mi, periplasmatic | Paroxetine Mi [cytosol] → Paroxetine Mi [periplasm] | several | - | - | -
Paroxetine Mi diffusion extracellular to periplasm | Paroxetine Mi [extracellular space] ⇌ Paroxetine Mi [periplasm] | several | - | - | -
pitavastatin-glucuronide diffusion extracellular to periplasm | pitavastatin-glucuronide [extracellular space] ⇌ pitavastatin-glucuronide [periplasm] | several | - | - | -
Glucuronate transport in via proton symport pitavastatin-glucuronide, periplasmatic | proton [periplasm] + pitavastatin-glucuronide [periplasm] → proton [cytosol] + pitavastatin-glucuronide [cytosol] | several | - | - | -
beta-glucuronidase reaction product export pitavastatin, periplasmatic | pitavastatin [cytosol] → pitavastatin [periplasm] | several | - | - | -
pitavastatin diffusion extracellular to periplasm | pitavastatin [extracellular space] ⇌ pitavastatin [periplasm] | several | - | - | -
pravastatin glucuronide diffusion extracellular to periplasm | pravastatin glucuronide [extracellular space] ⇌ pravastatin glucuronide [periplasm] | several | - | - | -
Glucuronate transport in via proton symport pravastatin glucuronide, periplasmatic | proton [periplasm] + pravastatin glucuronide [periplasm] → proton [cytosol] + pravastatin glucuronide [cytosol] | several | - | - | -
beta-glucuronidase reaction product export pravastatin, periplasmatic | pravastatin [cytosol] → pravastatin [periplasm] | several | - | - | -
pravastatin diffusion extracellular to periplasm | pravastatin [extracellular space] ⇌ pravastatin [periplasm] | several | - | - | -
Pyridoxamine diffusion extracellular to periplasm | Pyridoxamine [extracellular space] ⇌ Pyridoxamine [periplasm] | several | - | - | -
Pyridoxamine transport via ECF transporter, periplasmatic | ATP [cytosol] + Water [cytosol] + Pyridoxamine [periplasm] → ADP [cytosol] + proton [cytosol] + hydrogenphosphate [cytosol] + Pyridoxamine [cytosol] | several | - | - | -
Pyridoxine diffusion extracellular to periplasm | Pyridoxine [extracellular space] ⇌ Pyridoxine [periplasm] | several | - | - | -
Pyridoxine transport via ECF transporter, periplasmatic | ATP [cytosol] + Water [cytosol] + Pyridoxine [periplasm] → ADP [cytosol] + proton [cytosol] + hydrogenphosphate [cytosol] + Pyridoxine [cytosol] | several | - | - | -
Pyridoxal diffusion extracellular to periplasm | Pyridoxal [extracellular space] ⇌ Pyridoxal [periplasm] | several | - | - | -
Pyridoxal transport via ECF transporter, periplasmatic | ATP [cytosol] + Water [cytosol] + Pyridoxal [periplasm] → ADP [cytosol] + proton [cytosol] + hydrogenphosphate [cytosol] + Pyridoxal [cytosol] | several | - | - | -
Lactam N-Glucuronide Of R406 diffusion extracellular to periplasm | Lactam N-Glucuronide Of R406 [extracellular space] ⇌ Lactam N-Glucuronide Of R406 [periplasm] | several | - | - | -
Glucuronate transport in via proton symport Lactam N-Glucuronide Of R406, periplasmatic | proton [periplasm] + Lactam N-Glucuronide Of R406 [periplasm] → proton [cytosol] + Lactam N-Glucuronide Of R406 [cytosol] | several | - | - | -
beta-glucuronidase reaction product export R406, periplasmatic | R406 [cytosol] → R406 [periplasm] | several | - | - | -
R406 diffusion extracellular to periplasm | R406 [extracellular space] ⇌ R406 [periplasm] | several | - | - | -
Glucuronide R529 diffusion extracellular to periplasm | Glucuronide R529 [extracellular space] ⇌ Glucuronide R529 [periplasm] | several | - | - | -
Glucuronate transport in via proton symport Glucuronide R529, periplasmatic | proton [periplasm] + Glucuronide R529 [periplasm] → proton [cytosol] + Glucuronide R529 [cytosol] | several | - | - | -
beta-glucuronidase reaction product export R529, periplasmatic | R529 [cytosol] → R529 [periplasm] | several | - | - | -
R529 diffusion extracellular to periplasm | R529 [extracellular space] ⇌ R529 [periplasm] | several | - | - | -
R788 (Fostamatinib) diffusion extracellular to periplasm | R788 (Fostamatinib) [extracellular space] ⇌ R788 (Fostamatinib) [periplasm] | several | - | - | -
regorafenib-N-?î?Ö-glucuronide diffusion extracellular to periplasm | regorafenib-N-ß-glucuronide [extracellular space] ⇌ regorafenib-N-ß-glucuronide [periplasm] | several | - | - | -
Glucuronate transport in via proton symport regorafenib-glucuronide, periplasmatic | proton [periplasm] + regorafenib-N-ß-glucuronide [periplasm] → proton [cytosol] + regorafenib-N-ß-glucuronide [cytosol] | several | - | - | -
beta-glucuronidase reaction product export regorafenib, periplasmatic | Regorafenib [cytosol] → Regorafenib [periplasm] | several | - | - | -
Regorafenib diffusion extracellular to periplasm | Regorafenib [extracellular space] ⇌ Regorafenib [periplasm] | several | - | - | -
Repaglinide Acyl-Beta-D-Glucuronide diffusion extracellular to periplasm | Repaglinide Acyl-Beta-D-Glucuronide [extracellular space] ⇌ Repaglinide Acyl-Beta-D-Glucuronide [periplasm] | several | - | - | -
Glucuronate transport in via proton symport Repaglinide Acyl-Beta-D-Glucuronide, periplasmatic | proton [periplasm] + Repaglinide Acyl-Beta-D-Glucuronide [periplasm] → proton [cytosol] + Repaglinide Acyl-Beta-D-Glucuronide [cytosol] | several | - | - | -
beta-glucuronidase reaction product export Repaglinide, periplasmatic | Repaglinide [cytosol] → Repaglinide [periplasm] | several | - | - | -
Repaglinide diffusion extracellular to periplasm | Repaglinide [extracellular space] ⇌ Repaglinide [periplasm] | several | - | - | -
Riboflavin diffusion extracellular to periplasm | Riboflavin [extracellular space] ⇌ Riboflavin [periplasm] | several | - | - | -
riboflavin transport in via proton symport reversible, periplasmatic | proton [periplasm] + Riboflavin [periplasm] ⇌ proton [cytosol] + Riboflavin [cytosol] | several | - | - | -
D-ribose diffusion extracellular to periplasm | D-ribose [extracellular space] ⇌ D-ribose [periplasm] | several | - | - | -
D-ribose transport via ABC system, periplasmatic | ATP [cytosol] + Water [cytosol] + D-ribose [periplasm] → ADP [cytosol] + proton [cytosol] + hydrogenphosphate [cytosol] + D-ribose [cytosol] | several | 3.6.3.17 | - | -
D-ribose transport out via ABC system, periplasmatic | ATP [cytosol] + Water [cytosol] + D-ribose [cytosol] → ADP [cytosol] + proton [cytosol] + hydrogenphosphate [cytosol] + D-ribose [periplasm] | several | - | - | -
L-Rhamnose diffusion extracellular to periplasm | L-Rhamnose [extracellular space] ⇌ L-Rhamnose [periplasm] | several | - | - | -
L-rhamnose transport via proton symport, periplasmatic | proton [periplasm] + L-Rhamnose [periplasm] ⇌ proton [cytosol] + L-Rhamnose [cytosol] | several | - | - | -
SKF 104557 Carbamyl Glucuronide diffusion extracellular to periplasm | SKF 104557 Carbamyl Glucuronide [extracellular space] ⇌ SKF 104557 Carbamyl Glucuronide [periplasm] | several | - | - | -
Glucuronate transport in via proton symport SKF 104557 Carbamyl Glucuronide, periplasmatic | proton [periplasm] + SKF 104557 Carbamyl Glucuronide [periplasm] → proton [cytosol] + SKF 104557 Carbamyl Glucuronide [cytosol] | several | - | - | -
beta-glucuronidase reaction product export SKF 104557  (N-Despropyl Ropinirole), periplasmatic | SKF 104557 (N-Despropyl Ropinirole) [cytosol] → SKF 104557 (N-Despropyl Ropinirole) [periplasm] | several | - | - | -
SKF 104557  (N-Despropyl Ropinirole) diffusion extracellular to periplasm | SKF 104557 (N-Despropyl Ropinirole) [extracellular space] ⇌ SKF 104557 (N-Despropyl Ropinirole) [periplasm] | several | - | - | -
SKF 96990 Glucuronide diffusion extracellular to periplasm | SKF 96990 Glucuronide [extracellular space] ⇌ SKF 96990 Glucuronide [periplasm] | several | - | - | -
Glucuronate transport in via proton symport SKF 96990 Glucuronide, periplasmatic | proton [periplasm] + SKF 96990 Glucuronide [periplasm] → proton [cytosol] + SKF 96990 Glucuronide [cytosol] | several | - | - | -
beta-glucuronidase reaction product export SKF 96990, periplasmatic | SKF 96990 [cytosol] → SKF 96990 [periplasm] | several | - | - | -
SKF 96990 diffusion extracellular to periplasm | SKF 96990 [extracellular space] ⇌ SKF 96990 [periplasm] | several | - | - | -
SKF 89124 Glucuronide diffusion extracellular to periplasm | SKF 89124 Glucuronide [extracellular space] ⇌ SKF 89124 Glucuronide [periplasm] | several | - | - | -
Glucuronate transport in via proton symport SKF 89124 Glucuronide, periplasmatic | proton [periplasm] + SKF 89124 Glucuronide [periplasm] → proton [cytosol] + SKF 89124 Glucuronide [cytosol] | several | - | - | -
beta-glucuronidase reaction product export Hydroxy Ropinirole, periplasmatic | Hydroxy Ropinirole [cytosol] → Hydroxy Ropinirole [periplasm] | several | - | - | -
Hydroxy Ropinirole diffusion extracellular to periplasm | Hydroxy Ropinirole [extracellular space] ⇌ Hydroxy Ropinirole [periplasm] | several | - | - | -
rosuvastatin-glucuronide diffusion extracellular to periplasm | rosuvastatin-glucuronide [extracellular space] ⇌ rosuvastatin-glucuronide [periplasm] | several | - | - | -
Glucuronate transport in via proton symport rosuvastatin-glucuronide, periplasmatic | proton [periplasm] + rosuvastatin-glucuronide [periplasm] → proton [cytosol] + rosuvastatin-glucuronide [cytosol] | several | - | - | -
beta-glucuronidase reaction product export rosuvastatin, periplasmatic | rosuvastatin [cytosol] → rosuvastatin [periplasm] | several | - | - | -
rosuvastatin diffusion extracellular to periplasm | rosuvastatin [extracellular space] ⇌ rosuvastatin [periplasm] | several | - | - | -
R-6-Hydroxywarfarin Glucuronate diffusion extracellular to periplasm | R-6-Hydroxywarfarin Glucuronate [extracellular space] ⇌ R-6-Hydroxywarfarin Glucuronate [periplasm] | several | - | - | -
Glucuronate transport in via proton symport R-6-Hydroxywarfarin Glucuronate, periplasmatic | R-6-Hydroxywarfarin Glucuronate [periplasm] + proton [periplasm] → R-6-Hydroxywarfarin Glucuronate [cytosol] + proton [cytosol] | several | - | - | -
beta-glucuronidase reaction product export R-6-Hydroxywarfarin, periplasmatic | R-6-Hydroxywarfarin [cytosol] → R-6-Hydroxywarfarin [periplasm] | several | - | - | -
R-6-Hydroxywarfarin diffusion extracellular to periplasm | R-6-Hydroxywarfarin [extracellular space] ⇌ R-6-Hydroxywarfarin [periplasm] | several | - | - | -
R-7-Hydroxy Warfarin Glucuronate diffusion extracellular to periplasm | R-7-Hydroxy Warfarin Glucuronate [extracellular space] ⇌ R-7-Hydroxy Warfarin Glucuronate [periplasm] | several | - | - | -
Glucuronate transport in via proton symport R-7-Hydroxy Warfarin Glucuronate, periplasmatic | R-7-Hydroxy Warfarin Glucuronate [periplasm] + proton [periplasm] → R-7-Hydroxy Warfarin Glucuronate [cytosol] + proton [cytosol] | several | - | - | -
beta-glucuronidase reaction product export R-7-Hydroxywarfarin, periplasmatic | R-7-Hydroxywarfarin [cytosol] → R-7-Hydroxywarfarin [periplasm] | several | - | - | -
R-7-Hydroxywarfarin diffusion extracellular to periplasm | R-7-Hydroxywarfarin [extracellular space] ⇌ R-7-Hydroxywarfarin [periplasm] | several | - | - | -
R-8-Hydroxywarfarin Glucuronate diffusion extracellular to periplasm | R-8-Hydroxywarfarin Glucuronate [extracellular space] ⇌ R-8-Hydroxywarfarin Glucuronate [periplasm] | several | - | - | -
Glucuronate transport in via proton symport R-8-Hydroxywarfarin Glucuronate, periplasmatic | R-8-Hydroxywarfarin Glucuronate [periplasm] + proton [periplasm] → R-8-Hydroxywarfarin Glucuronate [cytosol] + proton [cytosol] | several | - | - | -
beta-glucuronidase reaction product export R-8-Hydroxywarfarin, periplasmatic | R-8-Hydroxywarfarin [cytosol] → R-8-Hydroxywarfarin [periplasm] | several | - | - | -
R-8-Hydroxywarfarin diffusion extracellular to periplasm | R-8-Hydroxywarfarin [extracellular space] ⇌ R-8-Hydroxywarfarin [periplasm] | several | - | - | -
Salicin diffusion extracellular to periplasm | Salicin [extracellular space] ⇌ Salicin [periplasm] | several | - | - | -
salicin transport via PEP:Pyr PTS, periplasmatic | Phosphoenolpyruvate [cytosol] + Salicin [periplasm] → Pyruvate [cytosol] + Salicin 6-phosphate [cytosol] | several | - | - | -
D-glucitol diffusion extracellular to periplasm | D-glucitol [extracellular space] ⇌ D-glucitol [periplasm] | several | - | - | -
D sorbitol transport via PEPPyr PTS, periplasmatic | Phosphoenolpyruvate [cytosol] + D-glucitol [periplasm] → Pyruvate [cytosol] + D-Sorbitol 6-phosphate [cytosol] | several | - | - | -
beta-glucuronidase reaction product export Sb-611855 (Intermediate Of M3), periplasmatic | Sb-611855 (Intermediate Of M3) [cytosol] → Sb-611855 (Intermediate Of M3) [periplasm] | several | - | - | -
Sb-611855 (Intermediate Of M3) diffusion extracellular to periplasm | Sb-611855 (Intermediate Of M3) [extracellular space] ⇌ Sb-611855 (Intermediate Of M3) [periplasm] | several | - | - | -
beta-glucuronidase reaction product export Sb_Y (Intermediate Of M4), periplasmatic | Sb_Y (Intermediate Of M4) [cytosol] → Sb_Y (Intermediate Of M4) [periplasm] | several | - | - | -
Sb_Y (Intermediate Of M4) diffusion extracellular to periplasm | Sb_Y (Intermediate Of M4) [extracellular space] ⇌ Sb_Y (Intermediate Of M4) [periplasm] | several | - | - | -
SCH 488128 diffusion extracellular to periplasm | SCH 488128 [extracellular space] ⇌ SCH 488128 [periplasm] | several | - | - | -
Glucuronate transport in via proton symport SCH 488128, periplasmatic | proton [periplasm] + SCH 488128 [periplasm] → proton [cytosol] + SCH 488128 [cytosol] | several | - | - | -
SCH 57871 Glucuronide diffusion extracellular to periplasm | SCH 57871 Glucuronide [extracellular space] ⇌ SCH 57871 Glucuronide [periplasm] | several | - | - | -
Glucuronate transport in via proton symport SCH 57871 Glucuronide, periplasmatic | proton [periplasm] + SCH 57871 Glucuronide [periplasm] → proton [cytosol] + SCH 57871 Glucuronide [cytosol] | several | - | - | -
beta-glucuronidase reaction product export SCH 57871, periplasmatic | SCH 57871 [cytosol] → SCH 57871 [periplasm] | several | - | - | -
SCH 57871 diffusion extracellular to periplasm | SCH 57871 [extracellular space] ⇌ SCH 57871 [periplasm] | several | - | - | -